Oscillatoria-nigro-viridis (paromita98/RECONSTRUCTION-OF-GENOME-SCALE-METABOLIC-MODEL): GDP-D-rhamnose biosynthesis
Organism: an organism or community that the file does not name
3 reactions and 2 genes.

- GDP-mannose -> H2O + GDP-4-dehydro-D-rhamnose in the cytosol. GDP-mannose 4,6-hydro-lyase (GDP-4-dehydro-6-deoxy-D-mannose-forming) (EC 4.2.1.47), encoded by NC_019729_1_2762052_2763068 or NC_019729_1_5853820_5854752.
- NAD + GDP-D-rhamnose <-> H+ + NADH + GDP-4-dehydro-D-rhamnose in the cytosol. GDP-6-deoxy-D-mannose:NAD+ 4-oxidoreductase (EC 1.1.1.281, 1.1.1.187), no gene assigned.
- NADP + GDP-D-rhamnose <-> H+ + NADPH + GDP-4-dehydro-D-rhamnose in the cytosol. GDP-6-deoxy-D-mannose:NADP+ 4-oxidoreductase (EC 1.1.1.281, 1.1.1.187), no gene assigned.

Genes: NC_019729_1_2762052_2763068, NC_019729_1_5853820_5854752